Pathway: Phenazine biosynthesis - Burkholderia mallei 6
KEGG pathway bmae00405
Organism: Burkholderia mallei 6 (Prokaryotes > Bacteria > Betaproteobacteria > Burkholderia)
Genes are placed on KEGG's reference pathway by orthology. The organism may not use every step.
Class: Metabolism > Biosynthesis of other secondary metabolites

Reactions:
  5-Methylphenazine-1-carboxylate => Pyocyanine. 5-Methylphenazine-1-carboxylate + NADH + Oxygen <=> Pyocyanine + NAD+ + CO2 + H2O (R11346, EC 1.14.13.218). Catalysed by 5-methylphenazine-1-carboxylate 1-monooxygenase: DM78_4291.
  Chorismate => Anthranilate. Chorismate + L-Glutamine <=> Anthranilate + Pyruvate + L-Glutamate (R00986, EC 4.1.3.27). Catalysed by anthranilate synthase component I: trpE (DM78_3590); anthranilate synthase component II: DM78_3589.
  Phenazine-1-carboxylate => 1-Hydroxyphenazine. Phenazine-1-carboxylate + NADH + Oxygen + H+ <=> 1-Hydroxyphenazine + NAD+ + CO2 + H2O (R11578, EC 1.14.13.218). Catalysed by 5-methylphenazine-1-carboxylate 1-monooxygenase: DM78_4291.
